One subsystem of Generated by homology with MetaCyc database (JunGeng/Microbiota-D3), a genome-scale metabolic model of an organism or community that the file does not name: 3 reactions and 4 genes.

- (R)-glycerate + NAD(P)+ ⇌ NADH-P-OR-NOP + hydroxypyruvate + H+ in the system. hydroxypyruvate reductase;hydroxypyruvate oxidoreductase;hydroxypyruvate reductase Me (EC 1.1.1.81), encoded by YP_007822892.1 or YP_007823549.1.
- ATP + (R)-glycerate → 2-phospho-D-glycerate + ADP + H+ in the system. glycerate 2-kinase (EC 2.7.1.165), encoded by YP_007823550.1.
- 2-phospho-D-glycerate ⇌ phosphoenolpyruvate + H2O in the system. enolase;phosphoglycerate enolase;phosphopyruvate hydratase (EC 4.2.1.11), encoded by YP_007822669.1.

Subsystem: formaldehyde assimilation I (serine pathway)